One subsystem of zeta_proteobacterium_SCGC_AB-137-J06_SEED_model (sandialabs/RetSynth), a genome-scale metabolic model of an organism or community that the file does not name: 4 reactions and 2 genes.
The model file names no subsystems; reactions are grouped by the subsystem or pathway that their identifiers have in BiGG, VMH, KEGG or MetaCyc, so a group may be only a fragment of its pathway.

1. O-Phospho-4-hydroxy-L-threonine phospho-lyase (adding water), EC 4.2.3.1
   H2O + 4-(Phosphonooxy)-threonine → 4-Hydroxy-L-threonine + H+ + Phosphate  (cytosol_0)
   Genes: kb|g.29779.CDS.217

2. 4-phospho-D-erythronate:NAD+ 2-oxidoreductase, EC 1.1.1.290
   NAD + 4-Phosphoerythronate ⇌ H+ + 2-Oxo-3-hydroxy-4-phosphobutanoate + NADH  (cytosol_0)
   Genes: kb|g.29779.CDS.669

3. rxn05116
   H+ + 2-Amino-3-oxo-4-phosphonooxybutyrate → CO2 + 3-Amino-2-oxopropyl phosphate  (cytosol_0)
   Genes: unknown gene

4. rxn05144
   D-Ribulose5-phosphate + Glyceraldehyde3-phosphate + L-Glutamine → 2 H+ + Pyridoxal phosphate + Phosphate + 3 H2O + L-Glutamate  (cytosol_0)
   Genes: unknown gene

Subsystem: Vitamin B6 metabolism